AGORA2 Salmonella enterica subsp enterica serovar Paratyphi A str ZJ98 53: Cell wall biosynthesis
Organism: Salmonella enterica subsp enterica serovar Paratyphi A str ZJ98 53
35 reactions and 22 genes.

1. Ethanolamine ammonia-lyase (ETHAAL), EC 4.3.1.7
   Ethanolamine => Acetaldehyde + Ammonium  (cytosol)
   Genes: ZJSPA_RS08685 or ZJSPA_RS08690
   Rhea 15316; KEGG R00749; MetaNetX MNXR97968

2. glucosamine-1-phosphate N-acetyltransferase (G1PACT), EC 2.3.1.157
   Acetyl-CoA + D-Glucosamine 1-phosphate => N-Acetyl-D-glucosamine 1-phosphate + Coenzyme A + proton  (cytosol)
   Genes: 1072572.3.3858_5_4.peg
   MetaNetX MNXR2417

3. glutamine synthetase (uaaAgld) (GLNSP1), EC 6.3.1.2
   ATP + Ammonium + Undecaprenyl-diphospho-N-acetylmuramoyl-(N-acetylglucosamine)-L-alanyl-D-glutamyl-L-lysyl-D-alanyl-D-alanine => ADP + proton + hydrogenphosphate + Undecaprenyl-diphospho-N-acetylmuramoyl-(N-acetylglucosamine)-L-alanyl-D-glutaminyl-L-lysyl-D-alanyl-D-alanine  (cytosol)
   Genes: ZJSPA_RS23890
   MetaNetX MNXR83019

4. Hexadecanoyl(palmitoyl)-glycerol-3-phosphate O-acyltransferase (HDG3PACT)
   Glycerol 3-phosphate + fa6coa,Iso-C16:0 CoA Isohexadecanoyl-CoA <=> 1-hexadecanoyl-sn-glycerol 3-phosphate + Coenzyme A  (cytosol)
   Genes: ZJSPA_RS24935 or (unknown gene and ZJSPA_RS20500)
   MetaNetX MNXR80496

5. phosphoglucosamine mutase (PGAMT), EC 5.4.2.10
   D-Glucosamine 1-phosphate <=> D-Glucosamine 6-phosphate  (cytosol)
   Genes: 1072572.3.3276_3.peg
   MetaNetX MNXR4183

6. Stearoyl-glycerol-3-phosphate O-acyltransferase (SGAT)
   Glycerol 3-phosphate + Stearoyl-CoA (n-C18:0CoA) => 1-octadecanoyl-sn-glycerol 3-phosphate + Coenzyme A  (cytosol)
   Genes: ZJSPA_RS24935 or (ZJSPA_RS20500 and unknown gene)
   MetaNetX MNXR92341

7. Tetradecanoyl-CoA(myristoyl)-glycerol-3-phosphate O-acyltransferase (TDG3PACT)
   Glycerol 3-phosphate + Tetradecanoyl-CoA (n-C14:0CoA) <=> 1-tetradecanoyl-sn-glycerol 3-phosphate + Coenzyme A  (cytosol)
   Genes: ZJSPA_RS24935 or (ZJSPA_RS20500 and unknown gene)
   MetaNetX MNXR28660

8. dTDP-4-amino-4,6-dideoxy-D-glucose transaminase (TDPAGTA), EC 2.6.1.59
   dTDP-4-dehydro-6-deoxy-alpha-D-glucose(2-) + L-glutamate => 2-Oxoglutarate + dTDP-4-amino-4,6-dideoxy-D-galactose  (cytosol)
   Genes: ZJSPA_RS23550
   MetaNetX MNXR76035

9. dTDP-4-amino-4,6-dideoxy-D-glucose acetyltransferase (TDPADGAT), EC 2.3.1.210
   Acetyl-CoA + dTDP-4-amino-4,6-dideoxy-D-galactose => Coenzyme A + dTDP-4-acetamido-4,6-dideoxy-D-galactose + proton  (cytosol)
   Genes: ZJSPA_RS23545
   MetaNetX MNXR94268

10. DTDP-4-Dehydrorhamnose 3, 5-Epimerase (TDPDRE), EC 5.1.3.13
   dTDP-4-dehydro-6-deoxy-alpha-D-glucose(2-) => dTDP-4-dehydro-6-deoxy-L-mannose(2-)  (cytosol)
   Genes: ZJSPA_RS10335
   MetaNetX MNXR74752

11. myristoyl-lipoteichoic acid synthesis (n=24), linked, N-acetylglucosamine substituted (TECA5S140), EC 2.7.8.-
   Myristoyllipoteichoic acid (n=24), linked, unsubstituted + 24 UDP-N-acetyl-alpha-D-glucosamine(2-) <=> 24 proton + Myristoyllipoteichoic acid (n=24), linked, N-acetyl-D-glucosamine + 24 UDP  (cytosol)
   Genes: ZJSPA_RS23515
   MetaNetX MNXR67455

12. palmitoyl-lipoteichoic acid synthesis (n=24), linked, N-acetylglucosamine substituted (TECA5S160), EC 2.7.8.-
   Palmitoyllipoteichoic acid (n=24), linked, unsubstituted + 24 UDP-N-acetyl-alpha-D-glucosamine(2-) <=> 24 proton + Palmitoyllipoteichoic acid (n=24), linked, N-acetyl-D-glucosamine + 24 UDP  (cytosol)
   Genes: ZJSPA_RS23515
   MetaNetX MNXR67454

13. stearoyl-lipoteichoic acid synthesis (n=24), linked, N-acetylglucosamine substituted (TECA5S180), EC 2.7.8.-
   Stearoyllipoteichoic acid (n=24), linked, unsubstituted + 24 UDP-N-acetyl-alpha-D-glucosamine(2-) <=> 24 proton + Stearoyllipoteichoic acid (n=24), linked, N-acetyl-D-glucosamine + 24 UDP  (cytosol)
   Genes: ZJSPA_RS23515
   MetaNetX MNXR67456

14. anteisopentadecanoyl-lipoteichoic acid synthesis (n=24), linked, N-acetylglucosamine substituted (TECA5SAI15), EC 2.7.8.-
   Anteisopentadecanoyllipoteichoic acid (n=24), linked, unsubstituted + 24 UDP-N-acetyl-alpha-D-glucosamine(2-) <=> Anteisopentadecanoyllipoteichoic acid (n=24), linked, N-acetyl-D-glucosamine + 24 proton + 24 UDP  (cytosol)
   Genes: ZJSPA_RS23515
   MetaNetX MNXR67461

15. anteisoheptadecanoyl-lipoteichoic acid synthesis (n=24), linked, N-acetylglucosamine substituted (TECA5SAI17), EC 2.7.8.-
   Anteisoheptadecanoyllipoteichoic acid (n=24), linked, unsubstituted + 24 UDP-N-acetyl-alpha-D-glucosamine(2-) <=> Anteisoheptadecanoyllipoteichoic acid (n=24), linked, N-acetyl-D-glucosamine + 24 proton + 24 UDP  (cytosol)
   Genes: ZJSPA_RS23515
   MetaNetX MNXR67458

16. isotetradecanoyl-lipoteichoic acid synthesis (n=24), linked, N-acetylglucosamine substituted (TECA5SI14), EC 2.7.8.-
   Isotetradecanoyllipoteichoic acid (n=24), linked, unsubstituted + 24 UDP-N-acetyl-alpha-D-glucosamine(2-) <=> 24 proton + Isotetradecanoyllipoteichoic acid (n=24), linked, N-acetyl-D-glucosamine + 24 UDP  (cytosol)
   Genes: ZJSPA_RS23515
   MetaNetX MNXR67459

17. isopentadecanoyl-lipoteichoic acid synthesis (n=24), linked, N-acetylglucosamine substituted (TECA5SI15), EC 2.7.8.-
   Isopentadecanoyllipoteichoic acid (n=24), linked, unsubstituted + 24 UDP-N-acetyl-alpha-D-glucosamine(2-) <=> 24 proton + Isopentadecanoyllipoteichoic acid (n=24), linked, N-acetyl-D-glucosamine + 24 UDP  (cytosol)
   Genes: ZJSPA_RS23515
   MetaNetX MNXR67460

18. isohexadecanoyl-lipoteichoic acid synthesis (n=24), linked, N-acetylglucosamine substituted (TECA5SI16), EC 2.7.8.-
   Isohexadecanoyllipoteichoic acid (n=24), linked, unsubstituted + 24 UDP-N-acetyl-alpha-D-glucosamine(2-) <=> 24 proton + Isohexadecanoyllipoteichoic acid (n=24), linked, N-acetyl-D-glucosamine + 24 UDP  (cytosol)
   Genes: ZJSPA_RS23515
   MetaNetX MNXR67462

19. isoheptadecanoyl-lipoteichoic acid synthesis (n=24), linked, N-acetylglucosamine substituted (TECA5SI17), EC 2.7.8.-
   Isoheptadecanoyllipoteichoic acid (n=24), linked, unsubstituted + 24 UDP-N-acetyl-alpha-D-glucosamine(2-) <=> 24 proton + Isoheptadecanoyllipoteichoic acid (n=24), linked, N-acetyl-D-glucosamine + 24 UDP  (cytosol)
   Genes: ZJSPA_RS23515
   MetaNetX MNXR67457

20. UDP-N-acetylenolpyruvoylglucosamine reductase (UAPGR), EC 1.1.1.158
   proton + Nicotinamide adenine dinucleotide phosphate - reduced + UDP-N-acetyl-3-O-(1-carboxyvinyl)-D-glucosamine => Nicotinamide adenine dinucleotide phosphate + UDP-N-acetylmuramate  (cytosol)
   Genes: ZJSPA_RS24620
   MetaNetX MNXR55988

21. UDP-N-acetylmuramoyl-L-alanine synthetase (UAMAS), EC 6.3.2.8
   L-alanine + ATP + UDP-N-acetylmuramate => ADP + proton + hydrogenphosphate + UDP-N-acetylmuramoyl-L-alanine  (cytosol)
   Genes: ZJSPA_RS07425
   MetaNetX MNXR55986

22. UDP-N-acetylmuramoyl-L-alanyl-D-glutamate synthetase (UAMAGS), EC 6.3.2.9
   ATP + D-Glutamate + UDP-N-acetylmuramoyl-L-alanine => ADP + proton + hydrogenphosphate + UDP-N-acetylmuramoyl-L-alanyl-D-glutamate  (cytosol)
   Genes: ZJSPA_RS07410
   MetaNetX MNXR5205

23. UDP-N-acetylmuramoyl-L-alanyl-D-glutamyl-meso-2,6-diaminopimelate synthetase (UAAGDS), EC 6.3.2.13
   meso-2,6-Diaminoheptanedioate + ATP + UDP-N-acetylmuramoyl-L-alanyl-D-glutamate => ADP + proton + hydrogenphosphate + UDP-N-acetylmuramoyl-L-alanyl-D-gamma-glutamyl-meso-2,6-diaminopimelate  (cytosol)
   Genes: ZJSPA_RS07395
   MetaNetX MNXR5186

24. UDP-N-acetylmuramoyl-L-alanyl-D-glutamyl-meso-2,6-diaminopimeloyl-D-alanyl-D-alanine synthetase (UGMDDS), EC 6.3.2.15
   D-Alanyl-D-alanine + ATP + UDP-N-acetylmuramoyl-L-alanyl-D-gamma-glutamyl-meso-2,6-diaminopimelate => ADP + proton + hydrogenphosphate + UDP-N-acetylmuramoyl-L-alanyl-D-glutamyl-meso-2,6-diaminopimeloyl-D-alanyl-D-alanine  (cytosol)
   MetaNetX MNXR5251

25. phospho-N-acetylmuramoyl-pentapeptide-transferase (meso-2,6-diaminopimelate) (PAPPT3), EC 2.7.8.13
   Undecaprenyl phosphate + UDP-N-acetylmuramoyl-L-alanyl-D-glutamyl-meso-2,6-diaminopimeloyl-D-alanyl-D-alanine => Undecaprenyl-diphospho-N-acetylmuramoyl-L-alanyl-D-glutamyl-meso-2,6-diaminopimeloyl-D-alanyl-D-alanine + UMP  (cytosol)
   Genes: ZJSPA_RS07405
   MetaNetX MNXR4101

26. UDP-N-acetylglucosamine-N-acetylmuramyl-(pentapeptide)pyrophosphoryl-undecaprenol N-acetylglucosamine transferase (UAGPT3), EC 2.4.1.227
   UDP-N-acetyl-alpha-D-glucosamine(2-) + Undecaprenyl-diphospho-N-acetylmuramoyl-L-alanyl-D-glutamyl-meso-2,6-diaminopimeloyl-D-alanyl-D-alanine => proton + Undecaprenyl-diphospho-N-acetylmuramoyl-(N-acetylglucosamine)-L-ala-D-glu-meso-2,6-diaminopimeloyl-D-ala-D-ala + UDP  (cytosol)
   Genes: ZJSPA_RS07420
   MetaNetX MNXR55985

27. glutamine synthetase (uaagmda) (GLNSP3), EC 6.3.1.2
   ATP + Ammonium + Undecaprenyl-diphospho-N-acetylmuramoyl-(N-acetylglucosamine)-L-ala-D-glu-meso-2,6-diaminopimeloyl-D-ala-D-ala => ADP + proton + hydrogenphosphate + Undecaprenyl-diphospho-N-acetylmuramoyl-(N-acetylglucosamine)-L-alanyl-D-glutaminyl-meso-2,6-diaminopimeloyl-D-alanyl-D-alanine  (cytosol)
   Genes: ZJSPA_RS23890
   MetaNetX MNXR83021

28. Peptidoglycan subunit synthesis (PEPGLY)
   Peptidoglycan polymer (n-1 subunits) + proton + Undecaprenyl-diphospho-N-acetylmuramoyl-(N-acetylglucosamine)-L-ala-D-glu-meso-2,6-diaminopimeloyl-D-ala-D-ala => Peptidoglycan polymer (n subunits) + Carbon dioxide + Undecaprenyl diphosphate  (cytosol)
   Genes: ZJSPA_RS21790 or ZJSPA_RS07740
   MetaNetX MNXR67415

29. undecaprenyl-diphosphatase (UDCPDP), EC 3.6.1.27
   Water + Undecaprenyl diphosphate => proton + hydrogenphosphate + Undecaprenyl phosphate  (cytosol)
   Genes: ZJSPA_RS20490
   MetaNetX MNXR55989

30. UDP-N-acetylglucosamine:undecaprenylphosphate N-acetylglucosamine -1-phosphate transferase (ACGAMT), EC 2.7.8.33
   UDP-N-acetyl-alpha-D-glucosamine(2-) + Undecaprenyl phosphate => UMP + Undecaprenyl diphospho N-acetyl-glucosamine  (cytosol)
   Genes: ZJSPA_RS23515
   MetaNetX MNXR81467

31. phospho-N-acetylmuramoyl-pentapeptide-transferase (gamma-glutamate) (PAPPT2), EC 2.7.8.13
   UDP-N-acetylmuramoyl-L-alanyl-gamma-D-glutamyl-L-lysyl-D-alanyl-D-alanine + Undecaprenyl phosphate => Undecaprenyl-diphospho-N-acetylmuramoyl-L-alanyl-gamma-D-glutamyl-L-lysyl-D-alanyl-D-alanine + UMP  (cytosol)
   Genes: ZJSPA_RS07405
   MetaNetX MNXR55822

32. UDP-N-acetylglucosamine-N-acetylmuramyl-(pentapeptide)pyrophosphoryl-undecaprenol N-acetylglucosamine transferase (UAGPT2), EC 2.4.1.227
   Undecaprenyl-diphospho-N-acetylmuramoyl-L-alanyl-gamma-D-glutamyl-L-lysyl-D-alanyl-D-alanine + UDP-N-acetyl-alpha-D-glucosamine(2-) => proton + Undecaprenyl-diphospho-N-acetylmuramoyl-(N-acetylglucosamine)-L-alanyl-gamma-D-glutamyl-L-lysyl-D-alanyl-D-alanine + UDP  (cytosol)
   Genes: ZJSPA_RS07420
   MetaNetX MNXR55984

33. glutamine synthetase (uaaGgla) (GLNSP2), EC 6.3.1.2
   ATP + Ammonium + Undecaprenyl-diphospho-N-acetylmuramoyl-(N-acetylglucosamine)-L-alanyl-gamma-D-glutamyl-L-lysyl-D-alanyl-D-alanine => ADP + proton + hydrogenphosphate + Undecaprenyl-diphospho-N-acetylmuramoyl-(N-acetylglucosamine)-L-alanyl-D-isoglutaminyl-L-lysyl-D-alanyl-D-alanine  (cytosol)
   Genes: ZJSPA_RS23890
   MetaNetX MNXR83020

34. Undecaprenyl diphosphate synthase (UDCPDPS), EC 2.5.1.31
   Farnesyl diphosphate + 8 Isopentenyl diphosphate => 8 Diphosphate + Undecaprenyl diphosphate  (cytosol)
   Genes: ZJSPA_RS07875
   MetaNetX MNXR55990

35. URFGTT, EC 2.1.1.-
   2-Octaprenyl-6-methoxy-1,4-benzoquinone + S-Adenosyl-L-methionine => 2-Octaprenyl-3-methyl-6-methoxy-1,4-benzoquinone + S-Adenosyl-L-homocysteine + proton  (cytosol)
   Genes: 1072572.3.3958_13.peg
   MetaNetX MNXR56039